One subsystem of EMBL GEMs Olsenella umbonata DSM 22620, a genome-scale metabolic model of Olsenella umbonata DSM 22620: 25 reactions and 15 genes.
The model file names no subsystems; reactions are grouped by the subsystem or pathway that their identifiers have in BiGG, VMH, KEGG or MetaCyc, so a group may be only a fragment of its pathway.

1. Acetylornithine deacetylase, EC 3.5.1.16
   N2-Acetyl-L-ornithine + H2O → Acetate + Ornithine  (cytosol)
   Genes: WP_090863508.1

2. Ornithine carbamoyltransferase, EC 2.1.3.3
   Carbamoyl phosphate + Ornithine ⇌ L-Citrulline + H+ + Phosphate  (cytosol)
   Genes: WP_090862177.1 or WP_090863811.1

3. Argininosuccinate synthase, EC 6.3.4.5
   L-Aspartate + ATP + L-Citrulline → AMP + N(omega)-(L-Arginino)succinate + H+ + Diphosphate  (cytosol)
   Genes: WP_090864330.1

4. Argininosuccinate lyase, EC 4.3.2.1
   N(omega)-(L-Arginino)succinate ⇌ L-Arginine + Fumarate  (cytosol)
   Genes: WP_090863788.1

5. Ornithine cyclodeaminase, EC 4.3.1.12
   Ornithine → Ammonium + L-Proline  (cytosol)
   Genes: WP_090863670.1

6. Acetylornithine transaminase, EC 2.6.1.11
   N2-Acetyl-L-ornithine + 2-Oxoglutarate ⇌ N-Acetyl-L-glutamate 5-semialdehyde + L-Glutamate  (cytosol)

7. N-acetylornithine deacetylase
   N-Acetyl-L-glutamate 5-semialdehyde + H2O → Acetate + L-Glutamate 5-semialdehyde  (cytosol)
   Genes: WP_090863508.1

8. L-glutamate 5-semialdehyde dehydratase (spontaneous)
   L-Glutamate 5-semialdehyde → 1-Pyrroline-5-carboxylate + H+ + H2O  (cytosol)
   Genes: none (spontaneous)

9. Pyrroline-5-carboxylate reductase, EC 1.5.1.2
   1-Pyrroline-5-carboxylate + 2 H+ + NADPH → NADP+ + L-Proline  (cytosol)
   Genes: WP_090864154.1

10. Pyrroline-5-carboxylate reductase(nadh), EC 1.5.99.8
   1-Pyrroline-5-carboxylate + 2 H+ + NADH → NAD+ + L-Proline  (cytosol)
   Genes: WP_090864154.1

11. N-acetylglutamate synthase, EC 2.3.1.1
   Acetyl-CoA + L-Glutamate → N-Acetyl-L-glutamate + CoA + H+  (cytosol)

12. Glutamate 5-kinase, EC 2.7.2.11
   ATP + L-Glutamate → ADP + L-Glutamate 5-phosphate  (cytosol)
   Genes: WP_090862134.1

13. Glutamate-5-semialdehyde dehydrogenase, EC 1.2.1.41
   L-Glutamate 5-phosphate + H+ + NADPH → L-Glutamate 5-semialdehyde + NADP+ + Phosphate  (cytosol)
   Genes: WP_090862938.1

14. Glutamate 5 semialdehyde dehydrogenase, EC 1.2.1.41
   L-Glutamate 5-phosphate + H+ + NADH → L-Glutamate 5-semialdehyde + NAD+ + Phosphate  (cytosol)
   Genes: WP_090862938.1

15. Adenosylmethionine decarboxylase, EC 4.1.1.50
   S-Adenosyl-L-methionine + H+ → S-Adenosylmethioninamine + CO2  (cytosol)

16. Spermidine synthase, EC 2.5.1.16
   S-Adenosylmethioninamine + Putrescine → 5-Methylthioadenosine + H+ + Spermidine  (cytosol)
   Genes: WP_090864318.1

17. Methylthioadenosine nucleosidase, EC 3.2.2.9
   5-Methylthioadenosine + H2O → 5-Methylthio-D-ribose + Adenine  (cytosol)
   Genes: WP_090846384.1 or WP_090861246.1

18. 5-methylthioribose kinase, EC 2.7.1.100
   5-Methylthio-D-ribose + ATP → ADP + H+ + 5-Methylthio-5-deoxy-D-ribose 1-phosphate  (cytosol)

19. 5-methylthioribose-1-phosphate isomerase, EC 5.3.1.23
   5-Methylthio-5-deoxy-D-ribose 1-phosphate ⇌ 5-Methylthio-5-deoxy-D-ribulose 1-phosphate  (cytosol)
   Genes: WP_090863143.1

20. 5-Methylthio-5-deoxy-D-ribulose 1-phosphate dehydratase, EC 4.2.1.109
   5-Methylthio-5-deoxy-D-ribulose 1-phosphate → H2O + 2,3-diketo-5-methylthio-1-phosphopentane  (cytosol)

21. 2 3 diketo 5 methylthio 1 phosphopentane degradation reaction
   3 H2O + 2,3-diketo-5-methylthio-1-phosphopentane → Formate + 6 H+ + Phosphate + 2-keto-4-methylthiobutyrate  (cytosol)

22. Carbamoyl-phosphate synthase (glutamine-hydrolysing), EC 6.3.5.5
   2 ATP + L-Glutamine + H2O + Bicarbonate → 2 ADP + Carbamoyl phosphate + L-Glutamate + 2 H+ + Phosphate  (cytosol)
   Genes: WP_090862235.1

23. Putrescine Transaminase, EC 2.6.1.82
   2-Oxoglutarate + Putrescine → 4-Aminobutanal + L-Glutamate  (cytosol)
   Genes: WP_090864049.1

24. Aminobutyraldehyde dehydrogenase, EC 1.2.1.3
   4-Aminobutanal + H2O + NAD+ → 4-Aminobutanoate + 2 H+ + NADH  (cytosol)

25. 4-aminobutyrate transaminase, EC 2.6.1.19
   4-Aminobutanoate + 2-Oxoglutarate → L-Glutamate + Succinic semialdehyde  (cytosol)
   Genes: WP_090864049.1

Subsystem: Arginine and proline metabolism